A KEGG organism pathway
Organism: Neodiprion virginianus (Eukaryotes > Animals > Insects > Hymenoptera)
Derived from the reference map by orthology, which does not show that the pathway is active here.
Only part of this genome's gene assignments is listed here. (part 2 of 8)

## Reaction sequence 9
1. ADP <=> dADP. dADP + Thioredoxin disulfide + H2O <=> Thioredoxin + ADP (R02017, EC 1.17.4.1). Catalysed by ribonucleoside-diphosphate reductase subunit M1: RnrL (124300519); ribonucleoside-diphosphate reductase subunit M2: RnrS (124304719).
2. dADP <=> dATP. ATP + dADP <=> ADP + dATP (R01137, EC 2.7.4.6). Catalysed by nucleoside-diphosphate kinase: awd (124298204), nmdyn-D7 (124300864), 124303270.
3. New starting compound: GDP <=> dGDP. dGDP + Thioredoxin disulfide + H2O <=> GDP + Thioredoxin (R02019, EC 1.17.4.1). Catalysed by ribonucleoside-diphosphate reductase subunit M1: RnrL; ribonucleoside-diphosphate reductase subunit M2: RnrS.
4. dGDP <=> dGTP. ATP + dGDP <=> ADP + dGTP (R01857, EC 2.7.4.6). Catalysed by nucleoside-diphosphate kinase: awd, nmdyn-D7, 124303270.
5. New starting compound: CDP <=> dCDP. dCDP + Thioredoxin disulfide + H2O <=> Thioredoxin + CDP (R02024, EC 1.17.4.1). Catalysed by ribonucleoside-diphosphate reductase subunit M1: RnrL; ribonucleoside-diphosphate reductase subunit M2: RnrS.
6. dCDP <=> dCTP. ATP + dCDP <=> ADP + dCTP (R02326, EC 2.7.4.6). Catalysed by nucleoside-diphosphate kinase: awd, nmdyn-D7, 124303270.
7. New starting compound: UDP <=> dUDP. dUDP + Thioredoxin disulfide + H2O <=> Thioredoxin + UDP (R02018, EC 1.17.4.1). Catalysed by ribonucleoside-diphosphate reductase subunit M1: RnrL; ribonucleoside-diphosphate reductase subunit M2: RnrS.
8. dUDP <=> dUTP. ATP + dUDP <=> ADP + dUTP (R02331, EC 2.7.4.6). Catalysed by nucleoside-diphosphate kinase: awd, nmdyn-D7, 124303270.

## Reaction sequence 10
1. Oxaloacetate + Acetyl-CoA <=> Citrate. Citrate + CoA <=> Acetyl-CoA + H2O + Oxaloacetate (R00351, EC 2.3.3.1). Catalysed by citrate synthase: kdn (124302117).
2. Citrate <=> Isocitrate. Citrate <=> cis-Aconitate + H2O (R01325, EC 4.2.1.3). Catalysed by aconitate hydratase: 124298613, 124306860. Then: Isocitrate <=> cis-Aconitate + H2O (R01900, EC 4.2.1.3). Catalysed by aconitate hydratase: 124298613, 124306860. Alternatively: Citrate <=> Isocitrate (R01324, EC 4.2.1.3). Catalysed by aconitate hydratase: 124298613, 124306860.
3. Isocitrate <=> 2-Oxoglutarate. Isocitrate + NADP+ <=> Oxalosuccinate + NADPH + H+ (R01899, EC 1.1.1.42). Catalysed by isocitrate dehydrogenase: Idh (124306482). Then: Oxalosuccinate <=> 2-Oxoglutarate + CO2 (R00268, EC 1.1.1.42). Catalysed by isocitrate dehydrogenase: Idh. Alternatively: Isocitrate + NADP+ <=> 2-Oxoglutarate + CO2 + NADPH + H+ (R00267, EC 1.1.1.42). Catalysed by isocitrate dehydrogenase: Idh. Alternatively: Isocitrate + NAD+ <=> 2-Oxoglutarate + CO2 + NADH + H+ (R00709, EC 1.1.1.41). Catalysed by isocitrate dehydrogenase (NAD+): Idh3g (124299288).

## Reaction sequence 11 (genes listed for only part of it)
1. 4-Hydroxybenzoate + all-trans-Polyprenyl diphosphate <=> 4-Hydroxy-3-polyprenylbenzoate. all-trans-Polyprenyl diphosphate + 4-Hydroxybenzoate <=> 4-Hydroxy-3-polyprenylbenzoate + Diphosphate (R05000, EC 2.5.1.39). Catalysed by 4-hydroxybenzoate polyprenyltransferase: Coq2 (124307011).
2. 4-Hydroxy-3-polyprenylbenzoate <=> 3,4-Dihydroxy-5-polyprenylbenzoate. 4-Hydroxy-3-polyprenylbenzoate + 2 Reduced [2Fe-2S] ferredoxin + Oxygen + 2 H+ <=> 3,4-Dihydroxy-5-polyprenylbenzoate + 2 Oxidized [2Fe-2S] ferredoxin + H2O (R08770, EC 1.14.15.45). Catalysed by 4-hydroxy-3-polyprenylbenzoate 5-hydroxylase / 2-methoxy-6-polyprenylphenol 4-hydroxylase: Coq6 (124309374).
3. 3,4-Dihydroxy-5-polyprenylbenzoate <=> 3-Methoxy-4-hydroxy-5-polyprenylbenzoate. 3,4-Dihydroxy-5-polyprenylbenzoate + S-Adenosyl-L-methionine <=> 3-Methoxy-4-hydroxy-5-polyprenylbenzoate + S-Adenosyl-L-homocysteine (R08771, EC 2.1.1.114). Catalysed by polyprenyldihydroxybenzoate methyltransferase / 3-demethylubiquinol 3-O-methyltransferase: Coq3 (124302611).
4. 3-Methoxy-4-hydroxy-5-polyprenylbenzoate <=> 2-Polyprenyl-6-methoxyphenol. 3-Methoxy-4-hydroxy-5-polyprenylbenzoate <=> 2-Polyprenyl-6-methoxyphenol + CO2 (R08772, EC 4.1.1.130). Catalysed by 4-hydroxy-3-methoxy-5-polyprenylbenzoate decarboxylase: 124297038.
5. 2-Polyprenyl-6-methoxyphenol <=> 2-Methoxy-6-all-trans-polyprenyl-1,4-benzoquinol. 2-Polyprenyl-6-methoxyphenol + 2 Reduced [2Fe-2S] ferredoxin + Oxygen + 2 H+ <=> 2-Methoxy-6-all-trans-polyprenyl-1,4-benzoquinol + 2 Oxidized [2Fe-2S] ferredoxin + H2O (R13426, EC 1.14.15.46). Catalysed by 4-hydroxy-3-polyprenylbenzoate 5-hydroxylase / 2-methoxy-6-polyprenylphenol 4-hydroxylase: Coq6.
6. 2-Methoxy-6-all-trans-polyprenyl-1,4-benzoquinol <=> 5-Methoxy-2-methyl-3-(all-trans-polyprenyl)benzene-1,4-diol. S-Adenosyl-L-methionine + 2-Methoxy-6-all-trans-polyprenyl-1,4-benzoquinol <=> S-Adenosyl-L-homocysteine + 5-Methoxy-2-methyl-3-(all-trans-polyprenyl)benzene-1,4-diol (R09737, EC 2.1.1.201). Catalysed by 2-methoxy-6-polyprenyl-1,4-benzoquinol methylase: Coq5 (124300478).
7. 5-Methoxy-2-methyl-3-(all-trans-polyprenyl)benzene-1,4-diol => 2-Polyprenyl-3-methyl-6-methoxy-1,4-benzoquinone. Reaction R13456.
8. 2-Polyprenyl-3-methyl-6-methoxy-1,4-benzoquinone <=> 2-Polyprenyl-3-methyl-5-hydroxy-6-methoxy-1,4-benzoquinone. 2-Polyprenyl-3-methyl-6-methoxy-1,4-benzoquinone + NADH + Oxygen <=> 2-Polyprenyl-3-methyl-5-hydroxy-6-methoxy-1,4-benzoquinone + NAD+ + H2O (R13408, EC 1.14.13.253). Catalysed by 3-demethoxyubiquinone 3-hydroxylase (NADH): Coq7 (124306220).
9. 2-Polyprenyl-3-methyl-5-hydroxy-6-methoxy-1,4-benzoquinone <=> Ubiquinone. 2-Polyprenyl-3-methyl-5-hydroxy-6-methoxy-1,4-benzoquinone + S-Adenosyl-L-methionine <=> Ubiquinone + S-Adenosyl-L-homocysteine (R08781, EC 2.1.1.64). Catalysed by polyprenyldihydroxybenzoate methyltransferase / 3-demethylubiquinol 3-O-methyltransferase: Coq3.

## Reaction sequence 12
1. Acetyl-CoA <=> Acetoacetyl-CoA. Reaction R00238 (Acat2, yip2, Mtpbeta), as in step 28 of reaction sequence 2.
2. Acetoacetyl-CoA + Acetyl-CoA <=> (S)-3-Hydroxy-3-methylglutaryl-CoA. (S)-3-Hydroxy-3-methylglutaryl-CoA + CoA <=> Acetyl-CoA + H2O + Acetoacetyl-CoA (R01978, EC 2.3.3.10). Catalysed by hydroxymethylglutaryl-CoA synthase: Hmgs (124304417).
3. (S)-3-Hydroxy-3-methylglutaryl-CoA <=> (R)-Mevalonate. (R)-Mevalonate + CoA + 2 NADP+ <=> (S)-3-Hydroxy-3-methylglutaryl-CoA + 2 NADPH + 2 H+ (R02082, EC 1.1.1.34). Catalysed by hydroxymethylglutaryl-CoA reductase (NADPH): Hmgcr (124309352).
4. (R)-Mevalonate <=> (R)-5-Phosphomevalonate. ATP + (R)-Mevalonate <=> ADP + (R)-5-Phosphomevalonate (R02245, EC 2.7.1.36). Catalysed by mevalonate kinase: 124300911.
5. (R)-5-Phosphomevalonate <=> (R)-5-Diphosphomevalonate. ATP + (R)-5-Phosphomevalonate <=> ADP + (R)-5-Diphosphomevalonate (R03245, EC 2.7.4.2). Catalysed by phosphomevalonate kinase: Pmvk (124307390).
6. (R)-5-Diphosphomevalonate <=> Isopentenyl diphosphate. ATP + (R)-5-Diphosphomevalonate <=> ADP + Orthophosphate + Isopentenyl diphosphate + CO2 (R01121, EC 4.1.1.33). Catalysed by diphosphomevalonate decarboxylase: Mvd (124297266).
7. Isopentenyl diphosphate <=> Dimethylallyl diphosphate (R01123, EC 5.3.3.2). Catalysed by isopentenyl-diphosphate Delta-isomerase: Idi (124298958).

## Reaction sequence 13 (genes listed for only part of it)
1. Glycine <=> 5-Aminolevulinate. Reaction R00830.
2. 5-Aminolevulinate <=> Porphobilinogen. 2 5-Aminolevulinate <=> Porphobilinogen + 2 H2O (R00036, EC 4.2.1.24). Catalysed by porphobilinogen synthase: Pbgs (124299808).
3. Porphobilinogen <=> Hydroxymethylbilane. 4 Porphobilinogen + H2O <=> Hydroxymethylbilane + 4 Ammonia (R00084, EC 2.5.1.61). Catalysed by hydroxymethylbilane synthase: l(3)02640 (124308705).
4. Hydroxymethylbilane <=> Uroporphyrinogen III. Hydroxymethylbilane <=> Uroporphyrinogen III + H2O (R03165, EC 4.2.1.75). Catalysed by uroporphyrinogen-III synthase: Uros1 (124308015).
5. Uroporphyrinogen III <=> Coproporphyrinogen III. Uroporphyrinogen III <=> Coproporphyrinogen III + 4 CO2 (R03197, EC 4.1.1.37). Catalysed by uroporphyrinogen decarboxylase: Urod (124306910).
6. Coproporphyrinogen III <=> Protoporphyrinogen IX. Coproporphyrinogen III + Oxygen <=> Protoporphyrinogen IX + 2 CO2 + 2 H2O (R03220, EC 1.3.3.3). Catalysed by coproporphyrinogen III oxidase: Coprox (124305118).
7. Protoporphyrinogen IX <=> Protoporphyrin. Protoporphyrinogen IX + 3 Oxygen <=> Protoporphyrin + 3 Hydrogen peroxide (R03222, EC 1.3.3.4). Catalysed by protoporphyrinogen/coproporphyrinogen III oxidase: Ppox (124298500).
8. Protoporphyrin <=> Heme. Protoporphyrin + Fe2+ <=> Heme + 2 H+ (R00310, EC 4.98.1.1). Catalysed by protoporphyrin/coproporphyrin ferrochelatase: FeCH (124308089).

## Reaction sequence 14
1. Uracil <=> 5,6-Dihydrouracil. 5,6-Dihydrouracil + NADP+ <=> Uracil + NADPH + H+ (R00978, EC 1.3.1.2). Catalysed by dihydropyrimidine dehydrogenase (NADP+): su(r) (124306295).
2. 5,6-Dihydrouracil <=> 3-Ureidopropionate. 5,6-Dihydrouracil + H2O <=> 3-Ureidopropionate (R02269, EC 3.5.2.2). Catalysed by dihydropyrimidinase: CRMP (124304989).
3. 3-Ureidopropionate <=> beta-Alanine. 3-Ureidopropionate + H2O <=> beta-Alanine + CO2 + Ammonia (R00905, EC 3.5.1.6). Catalysed by beta-ureidopropionase: pyd3 (124296868).
4. New starting compound: Thymine <=> (R)-5,6-Dihydrothymine. (R)-5,6-Dihydrothymine + NADP+ <=> Thymine + NADPH + H+ (R01415, EC 1.3.1.2). Catalysed by dihydropyrimidine dehydrogenase (NADP+): su(r).
5. (R)-5,6-Dihydrothymine <=> (R)-3-Ureidoisobutyrate. (R)-5,6-Dihydrothymine + H2O <=> (R)-3-Ureidoisobutyrate (R03055, EC 3.5.2.2). Catalysed by dihydropyrimidinase: CRMP.
6. (R)-3-Ureidoisobutyrate <=> (R)-3-Amino-2-methylpropanoate. (R)-3-Ureidoisobutyrate + H2O <=> (R)-3-Amino-2-methylpropanoate + CO2 + Ammonia (R04666, EC 3.5.1.6). Catalysed by beta-ureidopropionase: pyd3.

## Reaction sequence 15
1. 2-Oxoglutarate + Enzyme N6-(lipoyl)lysine => [Dihydrolipoyllysine-residue succinyltransferase] S-succinyldihydrolipoyllysine. 2-Oxoglutarate + Thiamin diphosphate <=> 3-Carboxy-1-hydroxypropyl-ThPP + CO2 (R00621, EC 1.2.4.2). Catalysed by 2-oxoglutarate dehydrogenase E1 component: Nc73EF (124303317). Then: 3-Carboxy-1-hydroxypropyl-ThPP + Enzyme N6-(lipoyl)lysine <=> [Dihydrolipoyllysine-residue succinyltransferase] S-succinyldihydrolipoyllysine + Thiamin diphosphate (R03316, EC 1.2.4.2). Catalysed by 2-oxoglutarate dehydrogenase E1 component: Nc73EF. Alternatively: 2-Oxoglutarate + Enzyme N6-(lipoyl)lysine <=> [Dihydrolipoyllysine-residue succinyltransferase] S-succinyldihydrolipoyllysine + CO2 (R01700, EC 1.2.4.2). Catalysed by 2-oxoglutarate dehydrogenase E1 component: Nc73EF.
2. [Dihydrolipoyllysine-residue succinyltransferase] S-succinyldihydrolipoyllysine => Succinyl-CoA + Enzyme N6-(dihydrolipoyl)lysine. Succinyl-CoA + Enzyme N6-(dihydrolipoyl)lysine <=> CoA + [Dihydrolipoyllysine-residue succinyltransferase] S-succinyldihydrolipoyllysine (R02570, EC 2.3.1.61). Catalysed by 2-oxoglutarate dehydrogenase E2 component (dihydrolipoamide succinyltransferase): 124308552.
3. Enzyme N6-(dihydrolipoyl)lysine <=> Enzyme N6-(lipoyl)lysine. Reaction R07618 (124304018), as in step 7 of reaction sequence 6.
4. Succinyl-CoA <=> Succinate. GTP + Succinate + CoA <=> GDP + Orthophosphate + Succinyl-CoA (R00432, EC 6.2.1.4). Catalysed by succinyl-CoA synthetase alpha subunit: Scsalpha1 (124302679); succinyl-CoA synthetase beta subunit: 124302641. Alternatively: ITP + Succinate + CoA <=> IDP + Orthophosphate + Succinyl-CoA (R00727, EC 6.2.1.4). Catalysed by succinyl-CoA synthetase alpha subunit: Scsalpha1; succinyl-CoA synthetase beta subunit: 124302641.
5. Succinate <=> Fumarate. Quinone + Succinate <=> Hydroquinone + Fumarate (R02164, EC 1.3.5.1). Catalysed by succinate dehydrogenase (ubiquinone) cytochrome b560 subunit: 124303210; succinate dehydrogenase (ubiquinone) membrane anchor subunit: SdhD (124303718).
6. Fumarate <=> (S)-Malate. (S)-Malate <=> Fumarate + H2O (R01082, EC 4.2.1.2). Catalysed by fumarate hydratase, class II: 124307346.
7. (S)-Malate <=> Oxaloacetate. (S)-Malate + NAD+ <=> Oxaloacetate + NADH + H+ (R00342, EC 1.1.1.37). Catalysed by malate dehydrogenase: Mdh1 (124301548).

## Reaction sequence 16 (genes listed for only part of it)
1. UDP-glucose <=> UDP-glucuronate. UDP-glucose + H2O + 2 NAD+ <=> UDP-glucuronate + 2 NADH + 2 H+ (R00286, EC 1.1.1.22). Catalysed by UDPglucose 6-dehydrogenase: sgl (124298461).
2. UDP-glucuronate <=> beta-D-Glucuronoside. UDP-glucuronate + ROH <=> UDP + beta-D-Glucuronoside (R01383, EC 2.4.1.17). Catalysed by glucuronosyltransferase: 124297403, 124297931, 124299000, 124299002, 124299003, 124299004, 124299007, 124300292, 124304967, 124305155, 124307037, 124308442, 124308446, 124308447, 124310319, 124310327.
3. beta-D-Glucuronoside <=> D-Glucuronate. H2O + beta-D-Glucuronoside <=> D-Glucuronate + Alcohol (R01478, EC 3.2.1.31). Catalysed by beta-glucuronidase: 124304468.
4. D-Glucuronate <=> L-Gulonate. Reaction R01481.
5. L-Gulonate <=> 3-Dehydro-L-gulonate. L-Gulonate + NAD+ <=> 3-Dehydro-L-gulonate + NADH + H+ (R02640, EC 1.1.1.45). Catalysed by L-gulonate 3-dehydrogenase: Had1 (124310411).
6. 3-Dehydro-L-gulonate <=> L-Xylulose. Reaction R01905.
7. L-Xylulose <=> Xylitol. Reaction R01904.
8. Xylitol <=> D-Xylulose. Xylitol + NAD+ <=> D-Xylulose + NADH + H+ (R01896, EC 1.1.1.14). Catalysed by L-iditol 2-dehydrogenase: 124300837.
9. D-Xylulose <=> D-Xylulose 5-phosphate. ATP + D-Xylulose <=> ADP + D-Xylulose 5-phosphate (R01639, EC 2.7.1.17). Catalysed by xylulokinase: 124310101.

## Reaction sequence 17
1. UDP <=> dUDP. Reaction R02018 (RnrL, RnrS), as in step 7 of reaction sequence 9.
2. dUDP <=> dUTP. Reaction R02331 (awd, nmdyn-D7, 124303270), as in step 8 of reaction sequence 9.
3. dUTP <=> dUMP. dUTP + H2O <=> dUMP + Diphosphate (R02100, EC 3.6.1.23). Catalysed by dUTP diphosphatase: 124301839.
4. dUMP <=> dTMP. dUMP + 5,10-Methylenetetrahydrofolate <=> Dihydrofolate + dTMP (R02101, EC 2.1.1.45). Catalysed by thymidylate synthase: Ts (124306843).
5. dTMP <=> dTDP. ATP + dTMP <=> ADP + dTDP (R02094, EC 2.7.4.9). Catalysed by dTMP kinase: 124301173.
6. dTDP <=> dTTP. ATP + dTDP <=> ADP + dTTP (R02093, EC 2.7.4.6). Catalysed by nucleoside-diphosphate kinase: awd, nmdyn-D7, 124303270.

## Reaction sequence 18
1. UMP <=> UDP. ATP + UMP <=> ADP + UDP (R00158, EC 2.7.4.14). Catalysed by UMP-CMP kinase: Dak1 (124307013).
2. UDP <=> UTP. ATP + UDP <=> ADP + UTP (R00156, EC 2.7.4.6). Catalysed by nucleoside-diphosphate kinase: awd, nmdyn-D7, 124303270.
3. UTP <=> CTP. ATP + UTP + Ammonia <=> ADP + Orthophosphate + CTP (R00571, EC 6.3.4.2). Catalysed by CTP synthase: Ctps (124301782). Alternatively: ATP + UTP + L-Glutamine + H2O <=> ADP + Orthophosphate + CTP + L-Glutamate (R00573, EC 6.3.4.2). Catalysed by CTP synthase: Ctps.
4. CTP <=> CDP. ATP + CDP <=> ADP + CTP (R00570, EC 2.7.4.6). Catalysed by nucleoside-diphosphate kinase: awd, nmdyn-D7, 124303270.

## Reaction sequence 19
1. Tetrahydrofolate <=> 5,10-Methylenetetrahydrofolate. 5,10-Methylenetetrahydrofolate + Glycine + H2O <=> Tetrahydrofolate + L-Serine (R00945, EC 2.1.2.1). Catalysed by glycine hydroxymethyltransferase: Shmt (124297323).
2. 5,10-Methylenetetrahydrofolate <=> 5,10-Methenyltetrahydrofolate. 5,10-Methylenetetrahydrofolate + NADP+ <=> 5,10-Methenyltetrahydrofolate + NADPH (R01220, EC 1.5.1.5). Catalysed by methylenetetrahydrofolate dehydrogenase (NADP+) / methenyltetrahydrofolate cyclohydrolase / formyltetrahydrofolate synthetase: pug (124308547). Alternatively: 5,10-Methylenetetrahydrofolate + NAD+ <=> 5,10-Methenyltetrahydrofolate + NADH (R01218, EC 1.5.1.15). Catalysed by methylenetetrahydrofolate dehydrogenase(NAD+) / 5,10-methenyltetrahydrofolate cyclohydrolase: Nmdmc (124306886).
3. 5,10-Methenyltetrahydrofolate <=> 10-Formyltetrahydrofolate. 5,10-Methenyltetrahydrofolate + H2O <=> 10-Formyltetrahydrofolate + H+ (R01655, EC 3.5.4.9). Catalysed by methylenetetrahydrofolate dehydrogenase (NADP+) / methenyltetrahydrofolate cyclohydrolase / formyltetrahydrofolate synthetase: pug; methylenetetrahydrofolate dehydrogenase(NAD+) / 5,10-methenyltetrahydrofolate cyclohydrolase: Nmdmc.
4. 10-Formyltetrahydrofolate <=> Tetrahydrofolate. Tetrahydrofolate + Formate + ATP <=> ADP + Orthophosphate + 10-Formyltetrahydrofolate (R00943, EC 6.3.4.3). Catalysed by methylenetetrahydrofolate dehydrogenase (NADP+) / methenyltetrahydrofolate cyclohydrolase / formyltetrahydrofolate synthetase: pug.

## Reaction sequence 20
1. L-Tyrosine <=> 3-(4-Hydroxyphenyl)pyruvate. L-Tyrosine + 2-Oxoglutarate <=> 3-(4-Hydroxyphenyl)pyruvate + L-Glutamate (R00734, EC 2.6.1.1, 2.6.1.5). Catalysed by tyrosine aminotransferase: Tat (124297679); aspartate aminotransferase, cytoplasmic: Got1 (124303505); aspartate aminotransferase, mitochondrial: Got2 (124297600).
2. 3-(4-Hydroxyphenyl)pyruvate <=> Homogentisate. 3-(4-Hydroxyphenyl)pyruvate + Oxygen <=> Homogentisate + CO2 (R02521, EC 1.13.11.27). Catalysed by 4-hydroxyphenylpyruvate dioxygenase: Hpd (124305792).
3. Homogentisate <=> 4-Maleylacetoacetate. Homogentisate + Oxygen <=> 4-Maleylacetoacetate (R02519, EC 1.13.11.5). Catalysed by homogentisate 1,2-dioxygenase: hgo (124303189).
4. 4-Maleylacetoacetate <=> 4-Fumarylacetoacetate (R03181, EC 5.2.1.2). Catalysed by maleylacetoacetate isomerase: 124303335.
5. 4-Fumarylacetoacetate <=> Acetoacetate + Fumarate. Acetoacetate + Fumarate <=> 4-Fumarylacetoacetate + H2O (R01364, EC 3.7.1.2). Catalysed by fumarylacetoacetase: Faa (124303861).

## Reaction sequence 21
1. Pantothenate <=> D-4'-Phosphopantothenate. ATP + Pantothenate <=> ADP + D-4'-Phosphopantothenate (R03018, EC 2.7.1.33). Catalysed by type II pantothenate kinase: fbl (124307118).
2. D-4'-Phosphopantothenate <=> (R)-4'-Phosphopantothenoyl-L-cysteine. ATP + D-4'-Phosphopantothenate + L-Cysteine <=> AMP + Diphosphate + (R)-4'-Phosphopantothenoyl-L-cysteine (R04230, EC 6.3.2.51). Catalysed by phosphopantothenate---cysteine ligase (ATP): 124309587.
3. (R)-4'-Phosphopantothenoyl-L-cysteine <=> Pantetheine 4'-phosphate. (R)-4'-Phosphopantothenoyl-L-cysteine <=> Pantetheine 4'-phosphate + CO2 (R03269, EC 4.1.1.36). Catalysed by phosphopantothenoylcysteine decarboxylase: Ppcdc (124305416).
4. Pantetheine 4'-phosphate <=> Dephospho-CoA. ATP + Pantetheine 4'-phosphate <=> Diphosphate + Dephospho-CoA (R03035, EC 2.7.7.3). Catalysed by phosphopantetheine adenylyltransferase / dephospho-CoA kinase: Ppat-Dpck (124306513).
5. Dephospho-CoA <=> CoA. ATP + Dephospho-CoA <=> ADP + CoA (R00130, EC 2.7.1.24). Catalysed by phosphopantetheine adenylyltransferase / dephospho-CoA kinase: Ppat-Dpck.

## Reaction sequence 22
1. (Glc)3 (GlcNAc)2 (Man)9 (Asn)1 <=> (Glc)2 (GlcNAc)2 (Man)9 (Asn)1. H2O + G00009 <=> beta-D-Glucose + G00171 (R05979, EC 3.2.1.106). Catalysed by mannosyl-oligosaccharide glucosidase: GCS1 (124300389).
2. (Glc)2 (GlcNAc)2 (Man)9 (Asn)1 <=> (Glc)1 (GlcNAc)2 (Man)9 (Asn)1. H2O + G00171 <=> D-Glucose + G00010 (R05980, EC 3.2.1.207). Catalysed by mannosyl-oligosaccharide alpha-1,3-glucosidase: GCS2alpha (124305816).
3. (Glc)1 (GlcNAc)2 (Man)9 (Asn)1 <=> (GlcNAc)2 (Man)9 (Asn)1. H2O + G00010 <=> D-Glucose + G00011 (R05981, EC 3.2.1.207). Catalysed by mannosyl-oligosaccharide alpha-1,3-glucosidase: GCS2alpha.
4. (GlcNAc)2 (Man)9 (Asn)1 <=> (GlcNAc)2 (Man)8 (Asn)1. H2O + G00011 <=> D-Mannose + G10694 (R06722, EC 3.2.1.209). Catalysed by endoplasmic reticulum Man9GlcNAc2 1,2-alpha-mannosidase: alpha-Man-Ib (124300016).
5. (GlcNAc)2 (Man)8 (Asn)1 <=> (GlcNAc)2 (Man)5 (Asn)1. G10694 + 3 H2O <=> G00012 + 3 D-Mannose (R12479, EC 3.2.1.113). Catalysed by mannosyl-oligosaccharide alpha-1,2-mannosidase: alpha-Man-Ia (124310082).

## Reaction sequence 23 (genes listed for only part of it)
1. GTP <=> Formamidopyrimidine nucleoside triphosphate. GTP + H2O <=> Formamidopyrimidine nucleoside triphosphate (R00428, EC 3.5.4.16). Catalysed by GTP cyclohydrolase IA: Pu (124308546).
2. Formamidopyrimidine nucleoside triphosphate <=> 2,5-Diaminopyrimidine nucleoside triphosphate. Formamidopyrimidine nucleoside triphosphate + H2O <=> 2,5-Diaminopyrimidine nucleoside triphosphate + Formate (R05046, EC 3.5.4.16). Catalysed by GTP cyclohydrolase IA: Pu.
3. 2,5-Diaminopyrimidine nucleoside triphosphate <=> 2,5-Diamino-6-(5'-triphosphoryl-3',4'-trihydroxy-2'-oxopentyl)-amino-4-oxopyrimidine (R05048, EC 3.5.4.16). Catalysed by GTP cyclohydrolase IA: Pu.
4. 2,5-Diamino-6-(5'-triphosphoryl-3',4'-trihydroxy-2'-oxopentyl)-amino-4-oxopyrimidine <=> 7,8-Dihydroneopterin 3'-triphosphate. 7,8-Dihydroneopterin 3'-triphosphate + H2O <=> 2,5-Diamino-6-(5'-triphosphoryl-3',4'-trihydroxy-2'-oxopentyl)-amino-4-oxopyrimidine (R04639, EC 3.5.4.16). Catalysed by GTP cyclohydrolase IA: Pu.
5. 7,8-Dihydroneopterin 3'-triphosphate <=> 6-Pyruvoyltetrahydropterin. 7,8-Dihydroneopterin 3'-triphosphate <=> 6-Pyruvoyltetrahydropterin + Triphosphate (R04286, EC 4.2.3.12). Catalysed by 6-pyruvoyltetrahydropterin/6-carboxytetrahydropterin synthase: purple (124309535).
6. 6-Pyruvoyltetrahydropterin <=> Tetrahydrobiopterin. Reaction R08208.

## Reaction sequence 24
1. GTP <=> (8S)-3',8-Cyclo-7,8-dihydroguanosine 5'-triphosphate. GTP + S-Adenosyl-L-methionine + Reduced acceptor <=> (8S)-3',8-Cyclo-7,8-dihydroguanosine 5'-triphosphate + 5'-Deoxyadenosine + L-Methionine + Acceptor (R09394, EC 4.1.99.22). Catalysed by GTP 3',8-cyclase / cyclic pyranopterin monophosphate synthase: Mocs1 (124308760).
2. (8S)-3',8-Cyclo-7,8-dihydroguanosine 5'-triphosphate <=> Precursor Z. (8S)-3',8-Cyclo-7,8-dihydroguanosine 5'-triphosphate + H2O <=> Precursor Z + Diphosphate (R11372, EC 4.6.1.17). Catalysed by GTP 3',8-cyclase / cyclic pyranopterin monophosphate synthase: Mocs1.
3. Precursor Z <=> Molybdopterin. Precursor Z + 2 Thiocarboxy-[sulfur-carrier protein] <=> Molybdopterin + 2 Sulfur-carrier protein (R09395, EC 2.8.1.12). Catalysed by molybdopterin synthase catalytic subunit: Mocs2B (124303331).
4. Molybdopterin <=> Adenylated molybdopterin. ATP + Molybdopterin <=> Diphosphate + Adenylated molybdopterin (R09726, EC 2.7.7.75). Catalysed by gephyrin: cin (124307795).
5. Adenylated molybdopterin <=> Molybdoenzyme molybdenum cofactor. Adenylated molybdopterin + Molybdate <=> Molybdoenzyme molybdenum cofactor + AMP + H2O (R09735, EC 2.10.1.1). Catalysed by gephyrin: cin.

## Reaction sequence 25
1. 1-Phosphatidyl-D-myo-inositol <=> 1-Phosphatidyl-1D-myo-inositol 4-phosphate. ATP + 1-Phosphatidyl-D-myo-inositol <=> ADP + 1-Phosphatidyl-1D-myo-inositol 4-phosphate (R03361, EC 2.7.1.67). Catalysed by phosphatidylinositol 4-kinase A: Pi4KIIIalpha (124300595); phosphatidylinositol 4-kinase type 2: Pi4KIIalpha (124307097); phosphatidylinositol 4-kinase B: fwd (124304006).
2. 1-Phosphatidyl-1D-myo-inositol 4-phosphate <=> 1-Phosphatidyl-D-myo-inositol 4,5-bisphosphate. ATP + 1-Phosphatidyl-1D-myo-inositol 4-phosphate <=> ADP + 1-Phosphatidyl-D-myo-inositol 4,5-bisphosphate (R03469, EC 2.7.1.68). Catalysed by 1-phosphatidylinositol-4-phosphate 5-kinase: PIP5K59B (124299923).
3. 1-Phosphatidyl-D-myo-inositol 4,5-bisphosphate <=> D-myo-Inositol 1,4,5-trisphosphate. 1-Phosphatidyl-D-myo-inositol 4,5-bisphosphate + H2O <=> D-myo-Inositol 1,4,5-trisphosphate + 1,2-Diacyl-sn-glycerol (R03435, EC 3.1.4.11). Catalysed by phosphatidylinositol phospholipase C, gamma-1: 124298827, sl (124299153); phosphatidylinositol phospholipase C, beta: Plc21C (124300958), 124306871, 124309646; phosphatidylinositol phospholipase C, epsilon: 124302670.
4. D-myo-Inositol 1,4,5-trisphosphate <=> 1D-myo-Inositol 1,3,4,5-tetrakisphosphate. ATP + D-myo-Inositol 1,4,5-trisphosphate <=> ADP + 1D-myo-Inositol 1,3,4,5-tetrakisphosphate (R03433, EC 2.7.1.127). Catalysed by 1D-myo-inositol-triphosphate 3-kinase: IP3K1 (124304788).

## Reaction sequence 26
1. [Protein]-L-serine <=> (Xyl)1 (Ser)1. UDP-D-xylose + [Protein]-L-serine <=> UDP + G00154 (R05925, EC 2.4.2.26). Catalysed by protein xylosyltransferase: oxt (124307148).
2. (Xyl)1 (Ser)1 <=> (Gal)1 (Xyl)1 (Ser)1. UDP-D-galactose + G00154 <=> UDP + G00155 (R05926, EC 2.4.1.133). Catalysed by xylosylprotein 4-beta-galactosyltransferase: beta4GalT7 (124303281).
3. (Gal)1 (Xyl)1 (Ser)1 <=> (Gal)2 (Xyl)1 (Ser)1. UDP-D-galactose + G00155 <=> UDP + G00156 (R05927, EC 2.4.1.134). Catalysed by galactosylxylosylprotein 3-beta-galactosyltransferase: beta3GalTII (124303036).
4. (Gal)2 (Xyl)1 (Ser)1 <=> (Gal)2 (GlcA)1 (Xyl)1 (Ser)1. UDP-D-glucuronate + G00156 <=> UDP + G00157 (R05928, EC 2.4.1.135). Catalysed by galactosylgalactosylxylosylprotein 3-beta-glucuronosyltransferase 3: GlcAT-I (124308223).

## Reaction sequence 27 (genes listed for only part of it)
1. Palmitoyl-CoA <=> 3-Dehydrosphinganine. Reaction R01281.
2. 3-Dehydrosphinganine <=> Sphinganine. Sphinganine + NADP+ <=> 3-Dehydrosphinganine + NADPH + H+ (R02978, EC 1.1.1.102). Catalysed by 3-dehydrosphinganine reductase: Kdsr (124306889).
3. Sphinganine <=> Dihydroceramide. Acyl-CoA + Sphinganine <=> CoA + Dihydroceramide (R06517, EC 2.3.1.291). Catalysed by sphingoid base N-palmitoyltransferase: schlank (124303919).
4. Dihydroceramide <=> N-Acylsphingosine. Dihydroceramide + 2 Ferrocytochrome b5 + Oxygen + 2 H+ <=> N-Acylsphingosine + 2 Ferricytochrome b5 + 2 H2O (R06519, EC 1.14.19.17). Catalysed by sphingolipid 4-desaturase/C4-monooxygenase: ifc (124303620).
5. N-Acylsphingosine <=> Sphingosine. N-Acylsphingosine + H2O <=> Fatty acid + Sphingosine (R01494, EC 3.5.1.23). Catalysed by alkaline ceramidase: bwa (124309533); neutral ceramidase: CDase (124306462).

## Reaction sequence 28
1. Glycine + Lipoylprotein <=> [Protein]-S8-aminomethyldihydrolipoyllysine + CO2 (R03425, EC 1.4.4.2). Catalysed by glycine cleavage system P protein (glycine dehydrogenase): 124303968.
2. [Protein]-S8-aminomethyldihydrolipoyllysine + Tetrahydrofolate <=> Dihydrolipoylprotein + 5,10-Methylenetetrahydrofolate + Ammonia (R04125, EC 2.1.2.10). Catalysed by glycine cleavage system T protein (aminomethyltransferase): 124307664.
3. Dihydrolipoylprotein <=> Lipoylprotein. Dihydrolipoylprotein + NAD+ <=> Lipoylprotein + NADH + H+ (R03815, EC 1.8.1.4). Catalysed by dihydrolipoyl dehydrogenase: 124304018.
4. From the substrate of step 2: Glycine + Tetrahydrofolate <=> Ammonia + 5,10-Methylenetetrahydrofolate. Glycine + Tetrahydrofolate + NAD+ <=> 5,10-Methylenetetrahydrofolate + Ammonia + CO2 + NADH + H+ (R01221, EC 1.4.1.27). Catalysed by glycine cleavage system P protein (glycine dehydrogenase): 124303968; dihydrolipoyl dehydrogenase: 124304018; glycine cleavage system T protein (aminomethyltransferase): 124307664; glycine cleavage system H protein: ppl (124298673).

## Reaction sequence 29
1. Acetyl-CoA <=> Malonyl-CoA. ATP + Acetyl-CoA + HCO3- <=> ADP + Orthophosphate + Malonyl-CoA (R00742, EC 6.4.1.2). Catalysed by acetyl-CoA carboxylase / biotin carboxylase 1: ACC (124304073).
2. Malonyl-CoA <=> Malonyl-[acyl-carrier protein]. Malonyl-CoA + Acyl-carrier protein <=> CoA + Malonyl-[acyl-carrier protein] (R01626, EC 2.3.1.39, 2.3.1.85). Catalysed by [acyl-carrier-protein] S-malonyltransferase: beg (124308773); fatty acid synthase, animal type: FASN1.
3. From the substrate of step 1: Acetyl-CoA <=> Acetyl-[acyl-carrier protein]. Acetyl-CoA + Acyl-carrier protein <=> CoA + Acetyl-[acyl-carrier protein] (R01624, EC 2.3.1.85). Catalysed by fatty acid synthase, animal type: FASN1.
4. Acetyl-[acyl-carrier protein] + Malonyl-[acyl-carrier protein] <=> Acetoacetyl-[acp]. Reaction R04355 (FASN1, 124306491), as in step 1 of reaction sequence 1.

## Reaction sequence 30
1. sn-Glycerol 3-phosphate <=> 1-Acyl-sn-glycerol 3-phosphate. sn-Glycerol 3-phosphate + Acyl-CoA <=> 1-Acyl-sn-glycerol 3-phosphate + CoA (R00851, EC 2.3.1.15). Catalysed by glycerol-3-phosphate O-acyltransferase 1/2: mino (124300147); glycerol-3-phosphate O-acyltransferase 3/4: Gpat4 (124304413).
2. 1-Acyl-sn-glycerol 3-phosphate <=> Phosphatidate. Phosphatidate + CoA <=> 1-Acyl-sn-glycerol 3-phosphate + Acyl-CoA (R02241, EC 2.3.1.51). Catalysed by lysophosphatidate acyltransferase: 124299999; lysocardiolipin and lysophospholipid acyltransferase: 124301870; lysophospholipid acyltransferase 1/2: oys (124302213); lysophosphatidic acid acyltransferase / lysophosphatidylinositol acyltransferase: 124297172.
3. Phosphatidate <=> 1,2-Diacyl-sn-glycerol. Phosphatidate + H2O <=> 1,2-Diacyl-sn-glycerol + Orthophosphate (R02239, EC 3.1.3.4). Catalysed by phospholipid phosphatase: wun (124305429); phosphatidate phosphatase LPIN: Lpin (124296912).
4. 1,2-Diacyl-sn-glycerol <=> Triacylglycerol. Triacylglycerol + CoA <=> 1,2-Diacyl-sn-glycerol + Acyl-CoA (R02251, EC 2.3.1.20). Catalysed by diacylglycerol O-acyltransferase 1: mdy (124297980).

## Reaction sequence 31
1. D-Fructose 6-phosphate <=> D-Glucosamine 6-phosphate. L-Glutamine + D-Fructose 6-phosphate <=> L-Glutamate + D-Glucosamine 6-phosphate (R00768, EC 2.6.1.16). Catalysed by glutamine---fructose-6-phosphate transaminase (isomerizing): 124302262.
2. D-Glucosamine 6-phosphate <=> N-Acetyl-D-glucosamine 6-phosphate. Acetyl-CoA + D-Glucosamine 6-phosphate <=> CoA + N-Acetyl-D-glucosamine 6-phosphate (R02058, EC 2.3.1.4). Catalysed by glucosamine-phosphate N-acetyltransferase: Gnpnat (124303805).
3. N-Acetyl-D-glucosamine 6-phosphate <=> N-Acetyl-alpha-D-glucosamine 1-phosphate (R08193, EC 5.4.2.3). Catalysed by phosphoacetylglucosamine mutase: nst (124303704).
4. N-Acetyl-alpha-D-glucosamine 1-phosphate <=> UDP-N-acetyl-alpha-D-glucosamine. UTP + N-Acetyl-alpha-D-glucosamine 1-phosphate <=> Diphosphate + UDP-N-acetyl-alpha-D-glucosamine (R00416, EC 2.7.7.23). Catalysed by UDP-N-acetylglucosamine/UDP-N-acetylgalactosamine diphosphorylase: mmy (124303143).

## Reaction sequence 32
1. C22970 <=> C22971. C22970 + H2O <=> C22971 + Hexadecanoic acid (R13398, EC 3.-.-.-). Catalysed by GPI inositol-deacylase: PGAP1 (124300718).
2. C22971 <=> C22963. C22971 + H2O <=> C22963 + Ethanolamine phosphate (R13399, EC 3.1.-.-). Catalysed by ethanolamine phosphate phosphodiesterase: PGAP5 (124304720).
3. C22963 <=> C22964. C22963 + H2O <=> C22964 + Unsaturated fatty acid (R13394, EC 3.1.1.-). Catalysed by post-GPI attachment to proteins factor 3: PGAP3 (124298276).
4. C22964 <=> C22965. C22964 + Stearoyl-CoA <=> C22965 + CoA (R13396, EC 2.3.1.-). Catalysed by post-GPI attachment to proteins factor 2: PGAP2 (124301433), 124308268.

## Reaction sequence 33 (genes listed for only part of it)
1. trans,trans-Farnesyl diphosphate <=> (2E,6E)-Farnesol. trans,trans-Farnesyl diphosphate + 2 H2O <=> (2E,6E)-Farnesol + 2 Orthophosphate (R08144, EC 3.1.3.-). Catalysed by farnesyl diphosphate phosphatase: 124303175.
2. (2E,6E)-Farnesol <=> 2-trans,6-trans-Farnesal. (2E,6E)-Farnesol + NADP+ <=> 2-trans,6-trans-Farnesal + NADPH + H+ (R03264, EC 1.1.1.216). Catalysed by NADP+-dependent farnesol dehydrogenase: 124305646, 124306663, 124306664.
3. 2-trans,6-trans-Farnesal <=> Farnesoic acid. Reaction R08146.
4. Farnesoic acid <=> Methyl farnesoate. Farnesoic acid + S-Adenosyl-L-methionine <=> Methyl farnesoate + S-Adenosyl-L-homocysteine (R08147, EC 2.1.1.325). Catalysed by juvenile hormone-III synthase: 124300966.
5. Methyl farnesoate <=> Juvenile hormone III. Reaction R08148.
6. From the product of step 3: Farnesoic acid <=> Juvenile hormone III acid. Reaction R10925.
7. Juvenile hormone III acid <=> Juvenile hormone III. Juvenile hormone III acid + S-Adenosyl-L-methionine <=> Juvenile hormone III + S-Adenosyl-L-homocysteine (R08151, EC 2.1.1.325). Catalysed by juvenile hormone-III synthase: 124300966.

## Reaction sequence 34
1. 3-Phospho-D-glycerate <=> 3-Phosphonooxypyruvate. 3-Phospho-D-glycerate + NAD+ <=> 3-Phosphonooxypyruvate + NADH + H+ (R01513, EC 1.1.1.95). Catalysed by D-3-phosphoglycerate dehydrogenase / 2-oxoglutarate reductase: 124303563.
2. 3-Phosphonooxypyruvate <=> O-Phospho-L-serine. O-Phospho-L-serine + 2-Oxoglutarate <=> 3-Phosphonooxypyruvate + L-Glutamate (R04173, EC 2.6.1.52). Catalysed by phosphoserine aminotransferase: 124308682.

Name of this pathway: Metabolic pathways - Neodiprion virginianus
KEGG pathway nvg01100
